One subsystem of AGORA 1.03 Raoultella planticola ATCC 33531, a genome-scale metabolic model of Raoultella planticola ATCC 33531: 9 reactions and 8 genes.

- Fe2+ + Protoporphyrin -> 2 H+ + Protoheme in the cytosol. Ferrochelatase, Cytosol, encoded by g.242501.CDS.4992.
- Farnesyl diphosphate + H2O + Protoheme -> Heme O + Diphosphate in the cytosol. Heme O synthase (EC 2.5.1.-), encoded by g.242501.CDS.5315.
- L-Glutamate 1-semialdehyde <-> 5-Amino-4-oxopentanoate in the cytosol. glutamate-1-semialdehyde aminotransferase (EC 5.4.3.8), encoded by g.242501.CDS.495.
- 2 5-Amino-4-oxopentanoate -> 2 H2O + H+ + Porphobilinogen in the cytosol. Porphobilinogen Synthase (EC 4.2.1.24), encoded by g.242501.CDS.4993.
- H2O + 4 Porphobilinogen -> Hydroxymethylbilane + 4 Ammonium in the cytosol. Hydroxymethylbilane Synthase (EC 2.5.1.61, 4.3.1.8), encoded by g.242501.CDS.539.
- Hydroxymethylbilane -> H2O + Uroporphyrinogen III in the cytosol. Uroporphyrinogen-Iii Synthase (EC 4.2.1.75), encoded by g.242501.CDS.188.
- 4 H+ + Uroporphyrinogen III -> 4 CO2 + Coproporphyrinogen III in the cytosol. Uroporphyrinogen Decarboxylase (Uroporphyrinogen Iii) (EC 4.1.1.37), encoded by g.242501.CDS.743.
- Coproporphyrinogen III + 2 H+ + O2 -> 2 CO2 + 2 H2O + Protoporphyrinogen IX in the cytosol. Coproporphyrinogen Oxidase (O2 Required) (EC 1.3.3.3), encoded by g.242501.CDS.2616.
- UroporphyrinogenI + 4 H+ -> 4 CO2 + Coproporphyrinogen I in the cytosol. uroporphyrinogen decarboxylase (uroporphyrinogen I), encoded by g.242501.CDS.743.

Genes: g.242501.CDS.2616, g.242501.CDS.4992, g.242501.CDS.495, g.242501.CDS.5315, g.242501.CDS.539, g.242501.CDS.4993, g.242501.CDS.188, g.242501.CDS.743

Subsystem: Heme synthesis